Path2Models BMID000000142192: Polyketide sugar unit biosynthesis
Organism: Shewanella baltica BA175
4 reactions and 7 genes.
The model assigns no subsystems; reactions are grouped by the KEGG pathway of their KEGG reaction, so a group may be only a fragment of its pathway. Arrows are two-way because the pipeline did not curate directions.

- H(+) + dTDP-4-dehydro-6-deoxy-L-mannose(2-) + NADPH <-> NADP(+) + dTDP-6-deoxy-beta-L-mannose in the intracellular. dTDP-6-deoxy-L-talose:NADP+ 4-oxidoreductase (EC 1.1.1.133, 1.1.1.134), encoded by Sbal175_0531 or Sbal175_2860.
- dTDP-4-dehydro-6-deoxy-L-mannose(2-) <-> dTDP-4-dehydro-6-deoxy-alpha-D-glucose in the intracellular. dTDP-4-dehydro-6-deoxy-D-glucose 3,5-epimerase (EC 5.1.3.13), encoded by Sbal175_1468 or Sbal175_1488.
- H2O + dTDP-4-dehydro-6-deoxy-alpha-D-glucose <-> dTDP-alpha-D-glucose in the intracellular. dTDPglucose 4,6-hydro-lyase (EC 4.2.1.46), encoded by Sbal175_1466.
- H(+) + diphosphate(3-) + dTDP-alpha-D-glucose <-> H(+) + dTTP(3-) + alpha-D-glucose 1-phosphate(2-) in the intracellular. dTTP:alpha-D-glucose-1-phosphate thymidylyltransferase (EC 2.7.7.24, 2.7.7.33), encoded by Sbal175_1467 or Sbal175_1487.

Genes: Sbal175_0531, Sbal175_2860, Sbal175_1468, Sbal175_1488, Sbal175_1466, Sbal175_1467, Sbal175_1487